Propanoate metabolism in Staphylococcus aureus subsp. aureus N315
Subsystem of Staphylococcus aureus subsp. aureus N315_GCF_000009645.1.seed (wupeng1998/PEAR), a genome-scale metabolic model of Staphylococcus aureus subsp. aureus N315. It holds 4 reactions and 5 genes.
The model file names no subsystems; reactions are grouped by the subsystem or pathway that their identifiers have in BiGG, VMH, KEGG or MetaCyc, so a group may be only a fragment of its pathway.

reaction | equation | compartment | EC | gene rule | PMID
propanoyl-CoA:formate C-propanoyltransferase | CoA + 2-Oxobutyrate ⇌ Formate + Propionyl-CoA | cytosol | 2.3.1.-, 2.3.1.54 | WP_000894660.1 | -
propanoyl-CoA:phosphate propanoyltransferase | Phosphate + Propionyl-CoA ⇌ CoA + Propionyl phosphate | cytosol | 2.3.1.-, 2.3.1.222, 2.3.1.8 | WP_000774281.1 | -
Propionyladenylate:CoA propionyltransferase | CoA + Propionyladenylate → AMP + H+ + Propionyl-CoA | cytosol | 6.2.1.1, 6.2.1.17 | WP_000862095.1 | -
Propane-1,3-diol:NAD+ 1-oxidoreductase | NADH + H+ + Propanal ⇌ NAD + Optal | cytosol | 1.1.1.1, 1.1.1.202 | WP_000955781.1 or WP_001200747.1 | -

Genes: WP_000894660.1, WP_000774281.1, WP_000862095.1, WP_000955781.1, WP_001200747.1